29385.324 (emmamglass/PATHGENN): Selenocompound metabolism
Organism: Staphylococcus saprophyticus
7 reactions and 25 genes.
The model file names no subsystems; reactions are grouped by the subsystem or pathway that their identifiers have in BiGG, VMH, KEGG or MetaCyc, so a group may be only a fragment of its pathway.
Identifiers like ssp:SSP1953 are KEGG genes, often of other species, which seem to stand in for this genome's matching genes.

reaction | equation | compartment | EC | gene rule | PMID
Hydrogen selenide:NADP+ oxidoreductase | 3 NADPH + 4 H+ + Selenite <-> 3 H2O + 3 NADP + Selenide | cytosol | 1.8.1.-, 1.8.1.9 | ssp:SSP1953 or elm:ELI_0642 or sphz:E3D81_00260 or msal:DSM43276_02439 or cte:CT1512 or tnr:Thena_0898 or ssp:SSP1267 or kyr:CVV65_01460 or mgi:Mflv_3670 | -
methaneselenol:NADP+ oxidoreductase | Methylselenic acid + 2 NADPH + 3 H+ <-> Methaneselenol + 2 H2O + 2 NADP | cytosol | 1.8.1.9 | ssp:SSP1953 or elm:ELI_0642 or sphz:E3D81_00260 or msal:DSM43276_02439 or cte:CT1512 or tnr:Thena_0898 or ssp:SSP1267 or kyr:CVV65_01460 or mgi:Mflv_3670 | -
Selenomethionine methanethiol-lyase (deaminating) | Selenomethionine + H2O <-> Methaneselenol + NH3 + 2-Oxobutyrate | cytosol | 4.4.1.1, 4.4.1.11 | cdf:CD630_35770 | -
ATP:selenate adenylyltransferase | Selenate + ATP <-> PPi + Adenylylselenate | cytosol | 2.7.7.4 | gur:Gura_3828 or ssp:SSP2402 or fer:FNB15_04195 or pmob:HG718_01310 or aeh:Mlg_1260 or gak:X907_2153 or aoz:HUE56_19560 | -
O-phosphorylhomoserine phosphate-lyase (adding selenocysteine) | O-Phosphorylhomoserine + Selenocysteine <-> Phosphate + Selenocystathionine | cytosol | 2.5.1.48 | ssp:SSP2413 | -
Selenocystathionine L-homocysteine-lyase (deaminating) | Selenocystathionine + H2O <-> NH3 + Pyruvate + Selenohomocysteine | cytosol | 4.4.1.8 | ssp:SSP2414 or fia:NA23_01565 or tta:Theth_1508 | -
5-methyltetrahydropteroyltri-L-glutamate:L-selenohomocysteine Se-methyltransferase | 5-Methyltetrahydropteroyltri-L-glutamate + Selenohomocysteine <-> Tetrahydropteroyltri-L-glutamate + Selenomethionine | cytosol | 2.1.1.13, 2.1.1.14 | daa:AKL17_2636 or ssp:SSP2052 or sagr:SAIL_20510 or ssp:SSP2416 | -

Genes: ssp:SSP1953, elm:ELI_0642, sphz:E3D81_00260, msal:DSM43276_02439, cte:CT1512, tnr:Thena_0898, ssp:SSP1267, kyr:CVV65_01460, mgi:Mflv_3670, daa:AKL17_2636, ssp:SSP2052, sagr:SAIL_20510, ssp:SSP2416, gur:Gura_3828, ssp:SSP2402, fer:FNB15_04195, pmob:HG718_01310, aeh:Mlg_1260, gak:X907_2153, aoz:HUE56_19560, ssp:SSP2414, fia:NA23_01565, tta:Theth_1508, ssp:SSP2413, cdf:CD630_35770